PEPTIDOGLYCANSYN-PWY2 in Treponema bryantii NK4A124
Subsystem of Treponema_bryantii_NK4A124_[TrebryNK4A124_FD]-draft (thh32/MiMiC2), a genome-scale metabolic model of Treponema bryantii NK4A124. It holds 3 reactions and 3 genes.

1. Phosphoenolpyruvate:UDP-N-acetyl-D-glucosamine 1-carboxyvinyl-transferase, EC 2.5.1.7
   Phosphoenolpyruvate + UDP-N-acetylglucosamine => Phosphate + UDP-N-acetylglucosamine enolpyruvate  (cytosol)
   Genes: scaffold00011_1870_3141
   KEGG R00660; MetaNetX MNXR105032

2. UDP-N-acetylmuramoyl-L-alanyl-D-glutamate:(L)-meso-2,6-diaminoheptanedioate gamma-ligase (ADP-forming), EC 6.3.2.13
   ATP + meso-2,6-Diaminopimelate + UDP-N-acetylmuramoyl-L-alanyl-D-glutamate => H+ + ADP + Phosphate + UDP-N-acetylmuramoyl-L-alanyl-D-gamma-glutamyl-meso-2-6-diaminopimelate  (cytosol)
   Genes: scaffold00014_41916_43649
   KEGG R02788; MetaNetX MNXR107722

3. UDP-N-acetylmuramate:L-alanine ligase (ADP-forming), EC 6.3.2.8
   ATP + L-Alanine + UDP-MurNAc => H+ + ADP + Phosphate + UDP-N-acetylmuramoyl-L-alanine  (cytosol)
   Genes: scaffold00009_5701_7221
   MetaNetX MNXR105039